De Novo Triacylglycerol Biosynthesis TG(22:0/20:1(11Z)/20:4(5Z,8Z,11Z,14Z)) (PW171253)

Organism: Rattus norvegicus
Category: Metabolic
Propagated by homology from PW020607

Summary
A triglyceride (TG, triacylglycerol, TAG, or triacylglyceride) is an ester derived from glycerol and three fatty acids. Triglycerides are the main constituents of body fat in humans and other animals, as well as vegetable fat. They are also present in the blood to enable the bidirectional transference of adipose fat and blood glucose from the liver, and are a major component of human skin oils. (Wikipedia) De novo biosynthesis of triglycerides is also known as the phosphatidic acid pathway, and it is mainly associated with the liver and adipose tissue. All membrane-localized enzymes are coloured dark green in the image. First, dihydroxyacetone phosphate (or glycerone phosphate) from glycolysis is used by the cytosolic enzyme glycerol-3-phosphate dehydrogenase [NAD(+)] to synthesize sn-glycerol 3-phosphate. Second, the mitochondrial outer membrane enzyme glycerol-3-phosphate acyltransferase esterifies an acyl-group to the sn-1 position of sn-glycerol 3-phosphate to form 1-acyl-sn-glycerol 3-phosphate (lysophosphatidic acid or LPA). The next three steps are localized to the endoplasmic reticulum membrane. The enzyme 1-acyl-sn-glycerol-3-phosphate acyltransferase converts LPA into phosphatidic acid (1,2-diacyl-sn-glycerol 3-phosphate) by esterifying an acyl-group to the sn-2 position of the glycerol backbone. Next, magnesium-dependent phosphatidate phosphatase catalyzes the conversion of phosphatidic acid into diacylglycerol. Last, the enzyme diacylglycerol O-acyltransferase synthesizes triacylglycerol from diacylglycerol and a fatty acyl-CoA.

Reactions among these elements
1. Dihydroxyacetone phosphate + NADH => Glycerol 3-phosphate + NAD; catalyst: Glycerol-3-phosphate dehydrogenase [NAD(+)], cytoplasmic
2. Docosanoyl-CoA + Glycerol 3-phosphate => Coenzyme A + LysoPA(22:0/0:0); catalyst: Glycerol-3-phosphate acyltransferase (Gpat2)
3. LysoPA(22:0/0:0) + Gondoyl-CoA => Coenzyme A + PA(22:0/20:1(11Z)); catalyst: 1-Acyl-sn-glycerol-3-phosphate acyltransferase
4. PA(22:0/20:1(11Z)) + Water => DG(22:0/20:1(11Z)/0:0) + Phosphate; catalyst: Phosphatidate phosphatase
5. DG(22:0/20:1(11Z)/0:0) + Arachidonyl-CoA => TG(22:0/20:1(11Z)/20:4(5Z,8Z,11Z,14Z)) + Coenzyme A; catalyst: Diacylglycerol O-acyltransferase

Proteins
Glycerol-3-phosphate dehydrogenase [NAD(+)], cytoplasmic (Gpd1, Q5I0F4)

Metabolites
Arachidonyl-CoA; Coenzyme A; DG(22:0/20:1(11Z)/0:0); Dihydroxyacetone phosphate; Docosanoyl-CoA; Glycerol 3-phosphate; Gondoyl-CoA; Hydrogen Ion; LysoPA(22:0/0:0); NAD; NADH; PA(22:0/20:1(11Z)); Phosphate; TG(22:0/20:1(11Z)/20:4(5Z,8Z,11Z,14Z)); Water